modelPP_COL (edkerk/pcSecYeastSpecies): Reactions with no subsystem (part 41 of 117)
Organism: Komagataella phaffii GS115
18080 reactions and 849 genes.

reaction | equation | compartment | EC | gene rule | PMID
r_PAS_chr2-2_0283_subunit_degradation | 197 H2O + 197 ATP + PAS_chr2-2_0283_subunit -> 197 H+ + 197 Phosphate + 4 L-Glutamine + 3 L-Glutamate + 197 ADP + 4 L-Methionine + 9 L-Serine + 9 L-Alanine + 4 L-Aspartate + 15 Glycine + L-Asparagine + 6 L-Arginine + 2 L-Tryptophan + 4 L-Phenylalanine + 10 L-Lysine + 10 L-Tyrosine + 8 L-Threonine + 2 L-Cysteine + 15 L-Leucine + 6 L-Histidine + 16 L-Valine + 11 L-Proline + 14 L-Isoleucine | cytoplasm | - | - | -
r_PAS_chr2-2_0286_SP_degradation | 27 H2O + 27 ATP + PAS_chr2-2_0286_sp -> 27 H+ + 27 Phosphate + 27 ADP + 2 L-Methionine + 4 L-Serine + L-Alanine + L-Aspartate + Glycine + L-Arginine + L-Phenylalanine + L-Lysine + 2 L-Threonine + L-Histidine + 2 L-Valine + L-Proline + 3 L-Isoleucine | cytoplasm | - | - | -
r_PAS_chr2-2_0294_subunit_degradation | 514 H2O + 514 ATP + PAS_chr2-2_0294_subunit -> 514 H+ + 514 Phosphate + 15 L-Glutamine + 32 L-Glutamate + 514 ADP + 19 L-Methionine + 30 L-Serine + 34 L-Alanine + 14 L-Aspartate + 37 Glycine + 15 L-Asparagine + 21 L-Arginine + 3 L-Tryptophan + 17 L-Phenylalanine + 27 L-Lysine + 21 L-Tyrosine + 20 L-Threonine + 6 L-Cysteine + 25 L-Leucine + 6 L-Histidine + 25 L-Valine + 15 L-Proline + 15 L-Isoleucine | cytoplasm | - | - | -
r_PAS_chr2-2_0303_subunit_degradation | 601 H2O + 601 ATP + PAS_chr2-2_0303_subunit -> 601 H+ + 601 Phosphate + 15 L-Glutamine + 26 L-Glutamate + 601 ADP + 11 L-Methionine + 39 L-Serine + 30 L-Alanine + 24 L-Aspartate + 36 Glycine + 22 L-Asparagine + 23 L-Arginine + 8 L-Tryptophan + 20 L-Phenylalanine + 19 L-Lysine + 10 L-Tyrosine + 33 L-Threonine + 2 L-Cysteine + 54 L-Leucine + 10 L-Histidine + 33 L-Valine + 25 L-Proline + 24 L-Isoleucine | cytoplasm | - | - | -
r_PAS_chr2-2_0330_SP_degradation | 27 H2O + 27 ATP + PAS_chr2-2_0330_sp -> 27 H+ + 27 Phosphate + L-Glutamine + L-Glutamate + 27 ADP + L-Methionine + 2 L-Serine + L-Alanine + L-Aspartate + L-Asparagine + L-Arginine + 2 L-Phenylalanine + 2 L-Lysine + 2 L-Tyrosine + L-Leucine + 3 L-Valine + L-Proline + L-Isoleucine | cytoplasm | - | - | -
r_PAS_chr2-2_0338_subunit_degradation | 457 H2O + 457 ATP + PAS_chr2-2_0338_subunit -> 457 H+ + 457 Phosphate + 16 L-Glutamine + 27 L-Glutamate + 457 ADP + 5 L-Methionine + 22 L-Serine + 38 L-Alanine + 21 L-Aspartate + 16 Glycine + 14 L-Asparagine + 14 L-Arginine + 2 L-Tryptophan + 17 L-Phenylalanine + 24 L-Lysine + 11 L-Tyrosine + 23 L-Threonine + 4 L-Cysteine + 33 L-Leucine + L-Histidine + 30 L-Valine + 12 L-Proline + 23 L-Isoleucine | cytoplasm | - | - | -
r_PAS_chr2-2_0343_subunit_degradation | 798 H2O + 798 ATP + PAS_chr2-2_0343_subunit -> 798 H+ + 798 Phosphate + 13 L-Glutamine + 22 L-Glutamate + 798 ADP + 14 L-Methionine + 63 L-Serine + 39 L-Alanine + 22 L-Aspartate + 53 Glycine + 25 L-Asparagine + 29 L-Arginine + 6 L-Tryptophan + 39 L-Phenylalanine + 26 L-Lysine + 18 L-Tyrosine + 28 L-Threonine + 9 L-Cysteine + 77 L-Leucine + 12 L-Histidine + 47 L-Valine + 26 L-Proline + 47 L-Isoleucine | cytoplasm | - | - | -
r_PAS_chr2-2_0349_subunit_degradation | 1874 H2O + 1874 ATP + PAS_chr2-2_0349_subunit -> 1874 H+ + 1874 Phosphate + 73 L-Glutamine + 102 L-Glutamate + 1874 ADP + 27 L-Methionine + 125 L-Serine + 76 L-Alanine + 98 L-Aspartate + 89 Glycine + 64 L-Asparagine + 85 L-Arginine + 8 L-Tryptophan + 46 L-Phenylalanine + 98 L-Lysine + 45 L-Tyrosine + 78 L-Threonine + 22 L-Cysteine + 142 L-Leucine + 23 L-Histidine + 99 L-Valine + 63 L-Proline + 80 L-Isoleucine | cytoplasm | - | - | -
r_PAS_chr2-2_0355_SP_degradation | 27 H2O + 27 ATP + PAS_chr2-2_0355_sp -> 27 H+ + 27 Phosphate + L-Glutamate + 27 ADP + L-Methionine + L-Serine + 3 L-Alanine + 3 L-Aspartate + 3 Glycine + L-Asparagine + 2 L-Phenylalanine + L-Lysine + L-Threonine + L-Leucine + 3 L-Valine | cytoplasm | - | - | -
r_PAS_chr2-2_0357_SP_degradation | 27 H2O + 27 ATP + PAS_chr2-2_0357_sp -> 27 H+ + 27 Phosphate + L-Glutamine + L-Glutamate + 27 ADP + L-Methionine + 2 L-Serine + L-Aspartate + Glycine + L-Phenylalanine + 3 L-Lysine + 2 L-Tyrosine + L-Threonine + 2 L-Leucine + 2 L-Histidine + L-Valine + L-Proline + L-Isoleucine | cytoplasm | - | - | -
r_PAS_chr2-2_0366_subunit_degradation | 206 H2O + 206 ATP + PAS_chr2-2_0366_subunit -> 206 H+ + 206 Phosphate + 8 L-Glutamine + 9 L-Glutamate + 206 ADP + 4 L-Methionine + 10 L-Serine + 12 L-Alanine + 8 L-Aspartate + 12 Glycine + 8 L-Asparagine + 11 L-Arginine + 4 L-Tryptophan + 5 L-Phenylalanine + 15 L-Lysine + 7 L-Tyrosine + 10 L-Threonine + L-Cysteine + 10 L-Leucine + 4 L-Histidine + 8 L-Valine + 4 L-Proline + 10 L-Isoleucine | cytoplasm | - | - | -
r_PAS_chr2-2_0380_subunit_degradation | 1197 H2O + 1197 ATP + PAS_chr2-2_0380_subunit -> 1197 H+ + 1197 Phosphate + 40 L-Glutamine + 51 L-Glutamate + 1197 ADP + 17 L-Methionine + 85 L-Serine + 61 L-Alanine + 64 L-Aspartate + 46 Glycine + 35 L-Asparagine + 41 L-Arginine + 21 L-Tryptophan + 48 L-Phenylalanine + 66 L-Lysine + 28 L-Tyrosine + 58 L-Threonine + 5 L-Cysteine + 93 L-Leucine + 18 L-Histidine + 61 L-Valine + 32 L-Proline + 52 L-Isoleucine | cytoplasm | - | - | -
r_PAS_chr2-2_0387_subunit_degradation | 2132 H2O + 2132 ATP + PAS_chr2-2_0387_subunit -> 2132 H+ + 2132 Phosphate + 74 L-Glutamine + 115 L-Glutamate + 2132 ADP + 50 L-Methionine + 115 L-Serine + 112 L-Alanine + 99 L-Aspartate + 102 Glycine + 100 L-Asparagine + 91 L-Arginine + 6 L-Tryptophan + 68 L-Phenylalanine + 105 L-Lysine + 47 L-Tyrosine + 87 L-Threonine + 25 L-Cysteine + 140 L-Leucine + 29 L-Histidine + 104 L-Valine + 69 L-Proline + 103 L-Isoleucine | cytoplasm | - | - | -
r_PAS_chr2-2_0391_SP_degradation | 27 H2O + 27 ATP + PAS_chr2-2_0391_sp -> 27 H+ + 27 Phosphate + L-Glutamine + 2 L-Glutamate + 27 ADP + L-Methionine + 2 L-Serine + L-Alanine + 2 L-Aspartate + Glycine + L-Asparagine + L-Arginine + L-Tryptophan + L-Lysine + L-Threonine + 2 L-Leucine + 2 L-Valine + 2 L-Isoleucine | cytoplasm | - | - | -
r_PAS_chr2-2_0401_subunit_degradation | 477 H2O + 477 ATP + PAS_chr2-2_0401_subunit -> 477 H+ + 477 Phosphate + 9 L-Glutamine + 23 L-Glutamate + 477 ADP + 7 L-Methionine + 36 L-Serine + 17 L-Alanine + 30 L-Aspartate + 15 Glycine + 29 L-Asparagine + 28 L-Arginine + 4 L-Tryptophan + 15 L-Phenylalanine + 35 L-Lysine + 12 L-Tyrosine + 18 L-Threonine + 3 L-Cysteine + 26 L-Leucine + 7 L-Histidine + 22 L-Valine + 15 L-Proline + 17 L-Isoleucine | cytoplasm | - | - | -
r_PAS_chr2-2_0407_subunit_degradation | 535 H2O + 535 ATP + PAS_chr2-2_0407_subunit -> 535 H+ + 535 Phosphate + 17 L-Glutamine + 27 L-Glutamate + 535 ADP + 8 L-Methionine + 28 L-Serine + 42 L-Alanine + 29 L-Aspartate + 37 Glycine + 14 L-Asparagine + 17 L-Arginine + 2 L-Tryptophan + 15 L-Phenylalanine + 27 L-Lysine + 10 L-Tyrosine + 14 L-Threonine + 5 L-Cysteine + 40 L-Leucine + 6 L-Histidine + 32 L-Valine + 15 L-Proline + 28 L-Isoleucine | cytoplasm | - | - | -
r_PAS_chr2-2_0420_subunit_degradation | 915 H2O + 915 ATP + PAS_chr2-2_0420_subunit -> 915 H+ + 915 Phosphate + 26 L-Glutamine + 47 L-Glutamate + 915 ADP + 12 L-Methionine + 52 L-Serine + 35 L-Alanine + 52 L-Aspartate + 37 Glycine + 32 L-Asparagine + 46 L-Arginine + 11 L-Tryptophan + 37 L-Phenylalanine + 56 L-Lysine + 29 L-Tyrosine + 31 L-Threonine + 5 L-Cysteine + 65 L-Leucine + 12 L-Histidine + 49 L-Valine + 27 L-Proline + 44 L-Isoleucine | cytoplasm | - | - | -
r_PAS_chr2-2_0431_subunit_degradation | 817 H2O + 817 ATP + PAS_chr2-2_0431_subunit -> 817 H+ + 817 Phosphate + 28 L-Glutamine + 37 L-Glutamate + 817 ADP + 12 L-Methionine + 50 L-Serine + 47 L-Alanine + 35 L-Aspartate + 34 Glycine + 26 L-Asparagine + 40 L-Arginine + 4 L-Tryptophan + 19 L-Phenylalanine + 35 L-Lysine + 16 L-Tyrosine + 39 L-Threonine + 8 L-Cysteine + 77 L-Leucine + 23 L-Histidine + 48 L-Valine + 21 L-Proline + 31 L-Isoleucine | cytoplasm | - | - | -
r_PAS_chr2-2_0434_subunit_degradation | 201 H2O + 201 ATP + PAS_chr2-2_0434_subunit -> 201 H+ + 201 Phosphate + 7 L-Glutamine + 19 L-Glutamate + 201 ADP + 4 L-Methionine + 7 L-Serine + 9 L-Alanine + 14 L-Aspartate + 9 Glycine + 9 L-Asparagine + 11 L-Arginine + L-Tryptophan + 5 L-Phenylalanine + 7 L-Lysine + 5 L-Tyrosine + 10 L-Threonine + L-Cysteine + 11 L-Leucine + 2 L-Histidine + 7 L-Valine + 6 L-Proline + 12 L-Isoleucine | cytoplasm | - | - | -
r_PAS_chr2-2_0462_subunit_degradation | 614 H2O + 614 ATP + PAS_chr2-2_0462_subunit -> 614 H+ + 614 Phosphate + 15 L-Glutamine + 35 L-Glutamate + 614 ADP + 11 L-Methionine + 27 L-Serine + 33 L-Alanine + 20 L-Aspartate + 53 Glycine + 15 L-Asparagine + 26 L-Arginine + 6 L-Tryptophan + 18 L-Phenylalanine + 35 L-Lysine + 17 L-Tyrosine + 21 L-Threonine + 12 L-Cysteine + 36 L-Leucine + 12 L-Histidine + 30 L-Valine + 23 L-Proline + 29 L-Isoleucine | cytoplasm | - | - | -
r_PAS_chr2-2_0481_SP_degradation | 24 H2O + 24 ATP + PAS_chr2-2_0481_sp -> 24 H+ + 24 Phosphate + 24 ADP + L-Methionine + 4 L-Serine + 2 L-Alanine + L-Phenylalanine + L-Lysine + L-Tyrosine + 3 L-Threonine + 3 L-Leucine + 2 L-Valine + L-Isoleucine | cytoplasm | - | - | -
r_PAS_chr2-2_0492_subunit_degradation | 509 H2O + 509 ATP + PAS_chr2-2_0492_subunit -> 509 H+ + 509 Phosphate + 16 L-Glutamine + 30 L-Glutamate + 509 ADP + 7 L-Methionine + 31 L-Serine + 27 L-Alanine + 15 L-Aspartate + 32 Glycine + 16 L-Asparagine + 16 L-Arginine + 2 L-Tryptophan + 19 L-Phenylalanine + 29 L-Lysine + 11 L-Tyrosine + 23 L-Threonine + 5 L-Cysteine + 35 L-Leucine + 14 L-Histidine + 19 L-Valine + 20 L-Proline + 26 L-Isoleucine | cytoplasm | - | - | -
r_PAS_chr2-2_0494_subunit_degradation | 1326 H2O + 1326 ATP + PAS_chr2-2_0494_subunit -> 1326 H+ + 1326 Phosphate + 36 L-Glutamine + 85 L-Glutamate + 1326 ADP + 17 L-Methionine + 90 L-Serine + 49 L-Alanine + 63 L-Aspartate + 41 Glycine + 62 L-Asparagine + 76 L-Arginine + 7 L-Tryptophan + 32 L-Phenylalanine + 90 L-Lysine + 40 L-Tyrosine + 50 L-Threonine + 10 L-Cysteine + 77 L-Leucine + 25 L-Histidine + 47 L-Valine + 56 L-Proline + 68 L-Isoleucine | cytoplasm | - | - | -
r_PAS_chr2-2_0496_subunit_degradation | 761 H2O + 761 ATP + PAS_chr2-2_0496_subunit -> 761 H+ + 761 Phosphate + 23 L-Glutamine + 35 L-Glutamate + 761 ADP + 9 L-Methionine + 54 L-Serine + 50 L-Alanine + 26 L-Aspartate + 37 Glycine + 33 L-Asparagine + 21 L-Arginine + 6 L-Tryptophan + 36 L-Phenylalanine + 37 L-Lysine + 22 L-Tyrosine + 29 L-Threonine + 2 L-Cysteine + 46 L-Leucine + 10 L-Histidine + 43 L-Valine + 31 L-Proline + 37 L-Isoleucine | cytoplasm | - | - | -
r_PAS_chr3_0024_SP_degradation | 27 H2O + 27 ATP + PAS_chr3_0024_sp -> 27 H+ + 27 Phosphate + L-Glutamate + 27 ADP + L-Methionine + 2 L-Serine + L-Alanine + L-Aspartate + 3 Glycine + L-Lysine + L-Tyrosine + 2 L-Threonine + 3 L-Leucine + L-Histidine + 3 L-Valine + L-Isoleucine | cytoplasm | - | - | -
r_PAS_chr3_0036_SP_degradation | 27 H2O + 27 ATP + PAS_chr3_0036_sp -> 27 H+ + 27 Phosphate + L-Glutamate + 27 ADP + L-Methionine + 2 L-Serine + 3 L-Alanine + L-Aspartate + 3 Glycine + L-Asparagine + L-Phenylalanine + 2 L-Threonine + L-Cysteine + 3 L-Leucine + L-Valine + L-Isoleucine | cytoplasm | - | - | -
r_PAS_chr3_0037_subunit_degradation | 604 H2O + 604 ATP + PAS_chr3_0037_subunit -> 604 H+ + 604 Phosphate + 14 L-Glutamine + 29 L-Glutamate + 604 ADP + 13 L-Methionine + 44 L-Serine + 34 L-Alanine + 24 L-Aspartate + 37 Glycine + 20 L-Asparagine + 28 L-Arginine + 3 L-Tryptophan + 14 L-Phenylalanine + 26 L-Lysine + 17 L-Tyrosine + 26 L-Threonine + 7 L-Cysteine + 41 L-Leucine + 11 L-Histidine + 28 L-Valine + 19 L-Proline + 31 L-Isoleucine | cytoplasm | - | - | -
r_PAS_chr3_0040_SP_degradation | 27 H2O + 27 ATP + PAS_chr3_0040_sp -> 27 H+ + 27 Phosphate + L-Glutamine + 27 ADP + L-Methionine + 2 L-Serine + 2 L-Alanine + L-Aspartate + 2 Glycine + 2 L-Phenylalanine + L-Lysine + L-Tyrosine + 2 L-Leucine + 2 L-Valine + 3 L-Proline + L-Isoleucine | cytoplasm | - | - | -
r_PAS_chr3_0053_SP_degradation | 27 H2O + 27 ATP + PAS_chr3_0053_sp -> 27 H+ + 27 Phosphate + L-Glutamate + 27 ADP + L-Methionine + 3 L-Serine + 2 L-Aspartate + Glycine + L-Asparagine + L-Arginine + 2 L-Phenylalanine + L-Tyrosine + 3 L-Threonine + L-Leucine + L-Proline + 3 L-Isoleucine | cytoplasm | - | - | -
r_PAS_chr3_0058_subunit_degradation | 562 H2O + 562 ATP + PAS_chr3_0058_subunit -> 562 H+ + 562 Phosphate + 17 L-Glutamine + 28 L-Glutamate + 562 ADP + 6 L-Methionine + 27 L-Serine + 26 L-Alanine + 26 L-Aspartate + 33 Glycine + 18 L-Asparagine + 18 L-Arginine + 6 L-Tryptophan + 18 L-Phenylalanine + 38 L-Lysine + 13 L-Tyrosine + 22 L-Threonine + 3 L-Cysteine + 39 L-Leucine + 10 L-Histidine + 36 L-Valine + 19 L-Proline + 31 L-Isoleucine | cytoplasm | - | - | -
r_PAS_chr3_0059_subunit_degradation | 131 H2O + 131 ATP + PAS_chr3_0059_subunit -> 131 H+ + 131 Phosphate + 3 L-Glutamine + 4 L-Glutamate + 131 ADP + 2 L-Methionine + 9 L-Serine + 9 L-Alanine + L-Aspartate + 8 Glycine + 4 L-Asparagine + 3 L-Arginine + 5 L-Phenylalanine + 12 L-Lysine + 7 L-Tyrosine + L-Threonine + 11 L-Leucine + 6 L-Histidine + 4 L-Valine + 7 L-Proline + 6 L-Isoleucine | cytoplasm | - | - | -
r_PAS_chr3_0069_subunit_degradation | 817 H2O + 817 ATP + PAS_chr3_0069_subunit -> 817 H+ + 817 Phosphate + 32 L-Glutamine + 37 L-Glutamate + 817 ADP + 11 L-Methionine + 56 L-Serine + 41 L-Alanine + 32 L-Aspartate + 32 Glycine + 42 L-Asparagine + 27 L-Arginine + 13 L-Tryptophan + 30 L-Phenylalanine + 42 L-Lysine + 30 L-Tyrosine + 35 L-Threonine + 4 L-Cysteine + 60 L-Leucine + 15 L-Histidine + 39 L-Valine + 30 L-Proline + 22 L-Isoleucine | cytoplasm | - | - | -
r_PAS_chr3_0072_SP_degradation | 27 H2O + 27 ATP + PAS_chr3_0072_sp -> 27 H+ + 27 Phosphate + L-Glutamine + 2 L-Glutamate + 27 ADP + L-Methionine + 2 L-Serine + 3 L-Alanine + Glycine + 4 L-Arginine + L-Lysine + 2 L-Threonine + L-Leucine + L-Valine + L-Proline + L-Isoleucine | cytoplasm | - | - | -
r_PAS_chr3_0099_SP_degradation | 27 H2O + 27 ATP + PAS_chr3_0099_sp -> 27 H+ + 27 Phosphate + L-Glutamine + 27 ADP + L-Methionine + L-Serine + 4 L-Alanine + 2 L-Aspartate + 5 Glycine + L-Asparagine + L-Lysine + 2 L-Leucine + L-Histidine + L-Valine + L-Isoleucine | cytoplasm | - | - | -
r_PAS_chr3_0100_subunit_degradation | 392 H2O + 392 ATP + PAS_chr3_0100_subunit -> 392 H+ + 392 Phosphate + 14 L-Glutamine + 13 L-Glutamate + 392 ADP + 7 L-Methionine + 30 L-Serine + 17 L-Alanine + 9 L-Aspartate + 28 Glycine + 10 L-Asparagine + 7 L-Arginine + 5 L-Tryptophan + 16 L-Phenylalanine + 26 L-Lysine + 15 L-Tyrosine + 20 L-Threonine + 3 L-Cysteine + 27 L-Leucine + 5 L-Histidine + 19 L-Valine + 10 L-Proline + 22 L-Isoleucine | cytoplasm | - | - | -
r_PAS_chr3_0104_subunit_degradation | 236 H2O + 236 ATP + PAS_chr3_0104_subunit -> 236 H+ + 236 Phosphate + 3 L-Glutamine + 12 L-Glutamate + 236 ADP + 2 L-Methionine + 13 L-Serine + 5 L-Alanine + 14 L-Aspartate + 10 Glycine + 9 L-Asparagine + 9 L-Arginine + 3 L-Tryptophan + 12 L-Phenylalanine + 12 L-Lysine + 6 L-Tyrosine + 14 L-Threonine + 13 L-Leucine + 16 L-Histidine + 11 L-Valine + 10 L-Proline + 9 L-Isoleucine | cytoplasm | - | - | -
r_PAS_chr3_0107_SP_degradation | 27 H2O + 27 ATP + PAS_chr3_0107_sp -> 27 H+ + 27 Phosphate + L-Glutamine + 27 ADP + L-Methionine + L-Serine + L-Alanine + L-Aspartate + 2 Glycine + L-Asparagine + L-Arginine + 2 L-Phenylalanine + L-Lysine + L-Threonine + 4 L-Leucine + L-Histidine + L-Valine + 2 L-Isoleucine | cytoplasm | - | - | -
r_PAS_chr3_0124_SP_degradation | 27 H2O + 27 ATP + PAS_chr3_0124_sp -> 27 H+ + 27 Phosphate + L-Glutamate + 27 ADP + L-Methionine + L-Serine + L-Alanine + L-Aspartate + 3 Glycine + L-Asparagine + L-Arginine + L-Tyrosine + L-Cysteine + 3 L-Valine + 2 L-Proline + 4 L-Isoleucine | cytoplasm | - | - | -
r_PAS_chr3_0141_subunit_degradation | 764 H2O + 764 ATP + PAS_chr3_0141_subunit -> 764 H+ + 764 Phosphate + 19 L-Glutamine + 33 L-Glutamate + 764 ADP + 16 L-Methionine + 34 L-Serine + 56 L-Alanine + 24 L-Aspartate + 51 Glycine + 24 L-Asparagine + 18 L-Arginine + 10 L-Tryptophan + 29 L-Phenylalanine + 27 L-Lysine + 23 L-Tyrosine + 34 L-Threonine + 12 L-Cysteine + 61 L-Leucine + 13 L-Histidine + 42 L-Valine + 18 L-Proline + 45 L-Isoleucine | cytoplasm | - | - | -
r_PAS_chr3_0157_subunit_degradation | 278 H2O + 278 ATP + PAS_chr3_0157_subunit -> 278 H+ + 278 Phosphate + 11 L-Glutamine + 18 L-Glutamate + 278 ADP + 8 L-Methionine + 19 L-Serine + 8 L-Alanine + 9 L-Aspartate + 9 Glycine + 10 L-Asparagine + 19 L-Arginine + 2 L-Tryptophan + 9 L-Phenylalanine + 13 L-Lysine + 7 L-Tyrosine + 10 L-Threonine + 4 L-Cysteine + 18 L-Leucine + 3 L-Histidine + 10 L-Valine + 10 L-Proline + 18 L-Isoleucine | cytoplasm | - | - | -
r_PAS_chr3_0169_subunit_degradation | 408 H2O + 408 ATP + PAS_chr3_0169_subunit -> 408 H+ + 408 Phosphate + 14 L-Glutamine + 25 L-Glutamate + 408 ADP + 10 L-Methionine + 13 L-Serine + 12 L-Alanine + 20 L-Aspartate + 19 Glycine + 16 L-Asparagine + 17 L-Arginine + 7 L-Tryptophan + 11 L-Phenylalanine + 22 L-Lysine + 9 L-Tyrosine + 15 L-Threonine + 3 L-Cysteine + 35 L-Leucine + 12 L-Histidine + 23 L-Valine + 12 L-Proline + 20 L-Isoleucine | cytoplasm | - | - | -
r_PAS_chr3_0176_subunit_degradation | 556 H2O + 556 ATP + PAS_chr3_0176_subunit -> 556 H+ + 556 Phosphate + 12 L-Glutamine + 21 L-Glutamate + 556 ADP + 10 L-Methionine + 38 L-Serine + 45 L-Alanine + 27 L-Aspartate + 37 Glycine + 24 L-Asparagine + 11 L-Arginine + 3 L-Tryptophan + 15 L-Phenylalanine + 29 L-Lysine + 10 L-Tyrosine + 29 L-Threonine + 7 L-Cysteine + 35 L-Leucine + 3 L-Histidine + 32 L-Valine + 13 L-Proline + 28 L-Isoleucine | cytoplasm | - | - | -
r_PAS_chr3_0177_SP_degradation | 27 H2O + 27 ATP + PAS_chr3_0177_sp -> 27 H+ + 27 Phosphate + L-Glutamate + 27 ADP + L-Methionine + L-Serine + 3 L-Alanine + L-Aspartate + 3 Glycine + L-Arginine + 2 L-Phenylalanine + 2 L-Lysine + L-Threonine + L-Histidine + L-Valine + 2 L-Proline + L-Isoleucine | cytoplasm | - | - | -
r_PAS_chr3_0181_subunit_degradation | 820 H2O + 820 ATP + PAS_chr3_0181_subunit -> 820 H+ + 820 Phosphate + 14 L-Glutamine + 40 L-Glutamate + 820 ADP + 17 L-Methionine + 47 L-Serine + 50 L-Alanine + 36 L-Aspartate + 44 Glycine + 24 L-Asparagine + 35 L-Arginine + 4 L-Tryptophan + 28 L-Phenylalanine + 35 L-Lysine + 15 L-Tyrosine + 35 L-Threonine + 9 L-Cysteine + 56 L-Leucine + 14 L-Histidine + 52 L-Valine + 38 L-Proline + 39 L-Isoleucine | cytoplasm | - | - | -
r_PAS_chr3_0184_SP_degradation | 22 H2O + 22 ATP + PAS_chr3_0184_sp -> 22 H+ + 22 Phosphate + 22 ADP + L-Methionine + Glycine + L-Phenylalanine + L-Tyrosine + L-Threonine + 6 L-Leucine + L-Histidine + 5 L-Valine | cytoplasm | - | - | -
r_PAS_chr3_0198_SP_degradation | 27 H2O + 27 ATP + PAS_chr3_0198_sp -> 27 H+ + 27 Phosphate + L-Glutamate + 27 ADP + L-Methionine + L-Serine + L-Alanine + L-Aspartate + Glycine + 2 L-Asparagine + 2 L-Arginine + 2 L-Tryptophan + L-Phenylalanine + 2 L-Lysine + 2 L-Leucine + 4 L-Isoleucine | cytoplasm | - | - | -
r_PAS_chr3_0215_SP_degradation | 27 H2O + 27 ATP + PAS_chr3_0215_sp -> 27 H+ + 27 Phosphate + 27 ADP + L-Methionine + 3 L-Serine + 2 L-Alanine + Glycine + L-Arginine + 2 L-Phenylalanine + L-Lysine + 4 L-Leucine + L-Histidine + 2 L-Valine + 3 L-Isoleucine | cytoplasm | - | - | -
r_PAS_chr3_0222_SP_degradation | 27 H2O + 27 ATP + PAS_chr3_0222_sp -> 27 H+ + 27 Phosphate + L-Glutamine + 27 ADP + L-Methionine + 3 L-Serine + L-Alanine + Glycine + 2 L-Asparagine + L-Arginine + 2 L-Phenylalanine + L-Threonine + L-Leucine + 2 L-Histidine + 2 L-Valine + 3 L-Proline | cytoplasm | - | - | -
r_PAS_chr3_0225_subunit_degradation | 637 H2O + 637 ATP + PAS_chr3_0225_subunit -> 637 H+ + 637 Phosphate + 18 L-Glutamine + 29 L-Glutamate + 637 ADP + 6 L-Methionine + 46 L-Serine + 36 L-Alanine + 27 L-Aspartate + 45 Glycine + 25 L-Asparagine + 17 L-Arginine + L-Tryptophan + 19 L-Phenylalanine + 27 L-Lysine + 11 L-Tyrosine + 21 L-Threonine + 4 L-Cysteine + 60 L-Leucine + 13 L-Histidine + 37 L-Valine + 17 L-Proline + 32 L-Isoleucine | cytoplasm | - | - | -
r_PAS_chr3_0226_subunit_degradation | 663 H2O + 663 ATP + PAS_chr3_0226_subunit -> 663 H+ + 663 Phosphate + 7 L-Glutamine + 21 L-Glutamate + 663 ADP + 10 L-Methionine + 58 L-Serine + 26 L-Alanine + 19 L-Aspartate + 32 Glycine + 19 L-Asparagine + 22 L-Arginine + 4 L-Tryptophan + 35 L-Phenylalanine + 19 L-Lysine + 13 L-Tyrosine + 36 L-Threonine + 6 L-Cysteine + 71 L-Leucine + 6 L-Histidine + 40 L-Valine + 21 L-Proline + 46 L-Isoleucine | cytoplasm | - | - | -
r_PAS_chr3_0236_SP_degradation | 27 H2O + 27 ATP + PAS_chr3_0236_sp -> 27 H+ + 27 Phosphate + 2 L-Glutamine + 27 ADP + L-Methionine + 4 L-Serine + L-Aspartate + Glycine + L-Asparagine + L-Lysine + 2 L-Tyrosine + L-Threonine + L-Leucine + L-Valine + 2 L-Proline + 3 L-Isoleucine | cytoplasm | - | - | -
r_PAS_chr3_0244_subunit_degradation | 153 H2O + 153 ATP + PAS_chr3_0244_subunit -> 153 H+ + 153 Phosphate + 2 L-Glutamine + 11 L-Glutamate + 153 ADP + 3 L-Methionine + 3 L-Serine + 8 L-Alanine + 8 L-Aspartate + Glycine + 9 L-Asparagine + 7 L-Arginine + L-Tryptophan + 8 L-Phenylalanine + 9 L-Lysine + 2 L-Tyrosine + 6 L-Threonine + 2 L-Cysteine + 14 L-Leucine + 3 L-Histidine + 6 L-Valine + 8 L-Proline + 8 L-Isoleucine | cytoplasm | - | - | -
r_PAS_chr3_0252_SP_degradation | 27 H2O + 27 ATP + PAS_chr3_0252_sp -> 27 H+ + 27 Phosphate + L-Glutamine + L-Glutamate + 27 ADP + 2 L-Methionine + 3 L-Serine + 3 L-Aspartate + Glycine + L-Arginine + L-Tryptophan + L-Lysine + 2 L-Threonine + L-Leucine + 3 L-Valine + L-Proline | cytoplasm | - | - | -
r_PAS_chr3_0255_subunit_degradation | 391 H2O + 391 ATP + PAS_chr3_0255_subunit -> 391 H+ + 391 Phosphate + 8 L-Glutamine + 11 L-Glutamate + 391 ADP + 6 L-Methionine + 22 L-Serine + 28 L-Alanine + 10 L-Aspartate + 30 Glycine + 15 L-Asparagine + 13 L-Arginine + 3 L-Tryptophan + 23 L-Phenylalanine + 23 L-Lysine + 8 L-Tyrosine + 20 L-Threonine + 2 L-Cysteine + 32 L-Leucine + 2 L-Histidine + 13 L-Valine + 14 L-Proline + 19 L-Isoleucine | cytoplasm | - | - | -
r_PAS_chr3_0264_subunit_degradation | 486 H2O + 486 ATP + PAS_chr3_0264_subunit -> 486 H+ + 486 Phosphate + 17 L-Glutamine + 17 L-Glutamate + 486 ADP + 8 L-Methionine + 39 L-Serine + 21 L-Alanine + 24 L-Aspartate + 18 Glycine + 16 L-Asparagine + 14 L-Arginine + 5 L-Tryptophan + 21 L-Phenylalanine + 28 L-Lysine + 11 L-Tyrosine + 23 L-Threonine + L-Cysteine + 33 L-Leucine + 8 L-Histidine + 23 L-Valine + 23 L-Proline + 25 L-Isoleucine | cytoplasm | - | - | -
r_PAS_chr3_0271_SP_degradation | 27 H2O + 27 ATP + PAS_chr3_0271_sp -> 27 H+ + 27 Phosphate + 3 L-Glutamine + 2 L-Glutamate + 27 ADP + 2 L-Methionine + L-Serine + L-Alanine + 2 L-Aspartate + Glycine + L-Arginine + L-Tryptophan + 2 L-Tyrosine + L-Threonine + L-Leucine + 2 L-Valine + L-Isoleucine | cytoplasm | - | - | -
r_PAS_chr3_0282_SP_degradation | 27 H2O + 27 ATP + PAS_chr3_0282_sp -> 27 H+ + 27 Phosphate + L-Glutamine + L-Glutamate + 27 ADP + L-Methionine + 3 L-Alanine + 5 Glycine + 2 L-Phenylalanine + L-Tyrosine + 2 L-Threonine + 3 L-Leucine + 2 L-Isoleucine | cytoplasm | - | - | -
r_PAS_chr3_0295_subunit_degradation | 1079 H2O + 1079 ATP + PAS_chr3_0295_subunit -> 1079 H+ + 1079 Phosphate + 35 L-Glutamine + 38 L-Glutamate + 1079 ADP + 14 L-Methionine + 107 L-Serine + 41 L-Alanine + 43 L-Aspartate + 63 Glycine + 40 L-Asparagine + 28 L-Arginine + 5 L-Tryptophan + 44 L-Phenylalanine + 54 L-Lysine + 21 L-Tyrosine + 41 L-Threonine + 5 L-Cysteine + 88 L-Leucine + 17 L-Histidine + 51 L-Valine + 31 L-Proline + 65 L-Isoleucine | cytoplasm | - | - | -
r_PAS_chr3_0306_SP_degradation | 24 H2O + 24 ATP + PAS_chr3_0306_sp -> 24 H+ + 24 Phosphate + 24 ADP + L-Methionine + 2 L-Alanine + L-Aspartate + Glycine + L-Arginine + 5 L-Phenylalanine + L-Lysine + L-Threonine + 4 L-Leucine + L-Valine + L-Isoleucine | cytoplasm | - | - | -
r_PAS_chr3_0357_SP_degradation | 27 H2O + 27 ATP + PAS_chr3_0357_sp -> 27 H+ + 27 Phosphate + L-Glutamine + 27 ADP + 2 L-Methionine + L-Serine + 3 L-Alanine + L-Aspartate + Glycine + L-Asparagine + L-Phenylalanine + L-Lysine + L-Tyrosine + L-Threonine + L-Cysteine + 5 L-Leucine + L-Isoleucine | cytoplasm | - | - | -
r_PAS_chr3_0365_subunit_degradation | 841 H2O + 841 ATP + PAS_chr3_0365_subunit -> 841 H+ + 841 Phosphate + 19 L-Glutamine + 55 L-Glutamate + 841 ADP + 10 L-Methionine + 50 L-Serine + 66 L-Alanine + 40 L-Aspartate + 45 Glycine + 33 L-Asparagine + 29 L-Arginine + L-Tryptophan + 21 L-Phenylalanine + 55 L-Lysine + 7 L-Tyrosine + 38 L-Threonine + L-Cysteine + 45 L-Leucine + 5 L-Histidine + 59 L-Valine + 24 L-Proline + 45 L-Isoleucine | cytoplasm | - | - | -
r_PAS_chr3_0368_SP_degradation | 27 H2O + 27 ATP + PAS_chr3_0368_sp -> 27 H+ + 27 Phosphate + 27 ADP + L-Methionine + 2 L-Serine + 2 L-Alanine + L-Aspartate + 2 L-Asparagine + 2 L-Lysine + L-Threonine + 4 L-Leucine + 3 L-Valine + 2 L-Proline + L-Isoleucine | cytoplasm | - | - | -
r_PAS_chr3_0369_SP_degradation | 27 H2O + 27 ATP + PAS_chr3_0369_sp -> 27 H+ + 27 Phosphate + 3 L-Glutamate + 27 ADP + L-Methionine + 4 L-Serine + L-Aspartate + 2 Glycine + L-Arginine + L-Phenylalanine + 2 L-Lysine + 2 L-Threonine + 2 L-Leucine + L-Valine + L-Isoleucine | cytoplasm | - | - | -
r_PAS_chr3_0386_SP_degradation | 27 H2O + 27 ATP + PAS_chr3_0386_sp -> 27 H+ + 27 Phosphate + L-Glutamate + 27 ADP + L-Methionine + L-Serine + 2 Glycine + 2 L-Asparagine + 2 L-Arginine + 2 L-Phenylalanine + L-Threonine + 4 L-Leucine + L-Valine + 4 L-Isoleucine | cytoplasm | - | - | -
r_PAS_chr3_0402_subunit_degradation | 829 H2O + 829 ATP + PAS_chr3_0402_subunit -> 829 H+ + 829 Phosphate + 39 L-Glutamine + 45 L-Glutamate + 829 ADP + 12 L-Methionine + 50 L-Serine + 38 L-Alanine + 42 L-Aspartate + 42 Glycine + 30 L-Asparagine + 30 L-Arginine + 3 L-Tryptophan + 15 L-Phenylalanine + 44 L-Lysine + 14 L-Tyrosine + 45 L-Threonine + 5 L-Cysteine + 62 L-Leucine + 6 L-Histidine + 46 L-Valine + 22 L-Proline + 49 L-Isoleucine | cytoplasm | - | - | -
r_PAS_chr3_0408_subunit_degradation | 470 H2O + 470 ATP + PAS_chr3_0408_subunit -> 470 H+ + 470 Phosphate + 11 L-Glutamine + 24 L-Glutamate + 470 ADP + 11 L-Methionine + 18 L-Serine + 23 L-Alanine + 21 L-Aspartate + 16 Glycine + 9 L-Asparagine + 24 L-Arginine + 3 L-Tryptophan + 19 L-Phenylalanine + 27 L-Lysine + 15 L-Tyrosine + 24 L-Threonine + 5 L-Cysteine + 41 L-Leucine + 16 L-Histidine + 18 L-Valine + 21 L-Proline + 17 L-Isoleucine | cytoplasm | - | - | -
r_PAS_chr3_0409_SP_degradation | 27 H2O + 27 ATP + PAS_chr3_0409_sp -> 27 H+ + 27 Phosphate + L-Glutamate + 27 ADP + L-Methionine + L-Serine + 4 L-Alanine + Glycine + L-Tryptophan + L-Lysine + L-Tyrosine + L-Threonine + L-Cysteine + L-Leucine + 2 L-Histidine + L-Valine + L-Proline + 3 L-Isoleucine | cytoplasm | - | - | -
r_PAS_chr3_0424_subunit_degradation | 210 H2O + 210 ATP + PAS_chr3_0424_subunit -> 210 H+ + 210 Phosphate + 3 L-Glutamine + 7 L-Glutamate + 210 ADP + 4 L-Methionine + 8 L-Serine + 10 L-Alanine + 7 L-Aspartate + 11 Glycine + 4 L-Asparagine + 7 L-Arginine + 3 L-Tryptophan + 10 L-Phenylalanine + 8 L-Lysine + 10 L-Tyrosine + 7 L-Threonine + 3 L-Cysteine + 19 L-Leucine + 5 L-Histidine + 12 L-Valine + 12 L-Proline + 13 L-Isoleucine | cytoplasm | - | - | -
r_PAS_chr3_0425_SP_degradation | 27 H2O + 27 ATP + PAS_chr3_0425_sp -> 27 H+ + 27 Phosphate + 2 L-Glutamine + 27 ADP + L-Methionine + L-Serine + L-Aspartate + Glycine + 2 L-Asparagine + 2 L-Phenylalanine + 2 L-Lysine + 2 L-Tyrosine + 2 L-Threonine + L-Leucine + 3 L-Proline + L-Isoleucine | cytoplasm | - | - | -
r_PAS_chr3_0429_subunit_degradation | 396 H2O + 396 ATP + PAS_chr3_0429_subunit -> 396 H+ + 396 Phosphate + 11 L-Glutamine + 11 L-Glutamate + 396 ADP + 10 L-Methionine + 28 L-Serine + 11 L-Alanine + 7 L-Aspartate + 22 Glycine + 22 L-Asparagine + 9 L-Arginine + 5 L-Tryptophan + 11 L-Phenylalanine + 20 L-Lysine + 14 L-Tyrosine + 23 L-Threonine + 3 L-Cysteine + 39 L-Leucine + 6 L-Histidine + 21 L-Valine + 13 L-Proline + 20 L-Isoleucine | cytoplasm | - | - | -
r_PAS_chr3_0434_subunit_degradation | 910 H2O + 910 ATP + PAS_chr3_0434_subunit -> 910 H+ + 910 Phosphate + 23 L-Glutamine + 38 L-Glutamate + 910 ADP + 8 L-Methionine + 72 L-Serine + 46 L-Alanine + 44 L-Aspartate + 42 Glycine + 44 L-Asparagine + 21 L-Arginine + 4 L-Tryptophan + 47 L-Phenylalanine + 45 L-Lysine + 30 L-Tyrosine + 40 L-Threonine + 10 L-Cysteine + 76 L-Leucine + 9 L-Histidine + 37 L-Valine + 24 L-Proline + 41 L-Isoleucine | cytoplasm | - | - | -
r_PAS_chr3_0454_SP_degradation | 27 H2O + 27 ATP + PAS_chr3_0454_sp -> 27 H+ + 27 Phosphate + L-Glutamine + 27 ADP + L-Methionine + 2 L-Alanine + 2 L-Aspartate + L-Asparagine + L-Arginine + 2 L-Tryptophan + 3 L-Lysine + 2 L-Tyrosine + L-Threonine + 3 L-Leucine + L-Histidine + L-Proline | cytoplasm | - | - | -
r_PAS_chr3_0460_subunit_degradation | 301 H2O + 301 ATP + PAS_chr3_0460_subunit -> 301 H+ + 301 Phosphate + 21 L-Glutamine + 16 L-Glutamate + 301 ADP + 2 L-Methionine + 23 L-Serine + 26 L-Alanine + 7 L-Aspartate + 9 Glycine + 9 L-Asparagine + 9 L-Arginine + 2 L-Tryptophan + 7 L-Phenylalanine + 17 L-Lysine + 4 L-Tyrosine + 11 L-Threonine + L-Cysteine + 24 L-Leucine + L-Histidine + 25 L-Valine + 5 L-Proline + 14 L-Isoleucine | cytoplasm | - | - | -
r_PAS_chr3_0462_subunit_degradation | 1275 H2O + 1275 ATP + PAS_chr3_0462_subunit -> 1275 H+ + 1275 Phosphate + 26 L-Glutamine + 81 L-Glutamate + 1275 ADP + 11 L-Methionine + 63 L-Serine + 67 L-Alanine + 66 L-Aspartate + 81 Glycine + 44 L-Asparagine + 39 L-Arginine + 9 L-Tryptophan + 46 L-Phenylalanine + 83 L-Lysine + 35 L-Tyrosine + 51 L-Threonine + 6 L-Cysteine + 76 L-Leucine + 20 L-Histidine + 76 L-Valine + 36 L-Proline + 66 L-Isoleucine | cytoplasm | - | - | -
r_PAS_chr3_0467_SP_degradation | 27 H2O + 27 ATP + PAS_chr3_0467_sp -> 27 H+ + 27 Phosphate + 2 L-Glutamine + 27 ADP + 3 L-Methionine + L-Serine + 2 L-Alanine + 2 L-Aspartate + L-Asparagine + 2 L-Arginine + L-Lysine + L-Threonine + 2 L-Valine + 2 L-Proline + 2 L-Isoleucine | cytoplasm | - | - | -
r_PAS_chr3_0482_subunit_degradation | 663 H2O + 663 ATP + PAS_chr3_0482_subunit -> 663 H+ + 663 Phosphate + 22 L-Glutamine + 30 L-Glutamate + 663 ADP + 8 L-Methionine + 31 L-Serine + 32 L-Alanine + 27 L-Aspartate + 32 Glycine + 21 L-Asparagine + 21 L-Arginine + 3 L-Tryptophan + 18 L-Phenylalanine + 36 L-Lysine + 23 L-Tyrosine + 31 L-Threonine + 11 L-Cysteine + 54 L-Leucine + 8 L-Histidine + 27 L-Valine + 33 L-Proline + 43 L-Isoleucine | cytoplasm | - | - | -
r_PAS_chr3_0495_subunit_degradation | 1058 H2O + 1058 ATP + PAS_chr3_0495_subunit -> 1058 H+ + 1058 Phosphate + 24 L-Glutamine + 36 L-Glutamate + 1058 ADP + 20 L-Methionine + 80 L-Serine + 62 L-Alanine + 37 L-Aspartate + 38 Glycine + 28 L-Asparagine + 22 L-Arginine + 13 L-Tryptophan + 41 L-Phenylalanine + 46 L-Lysine + 24 L-Tyrosine + 46 L-Threonine + 7 L-Cysteine + 101 L-Leucine + 11 L-Histidine + 59 L-Valine + 37 L-Proline + 83 L-Isoleucine | cytoplasm | - | - | -
r_PAS_chr3_0507_SP_degradation | 27 H2O + 27 ATP + PAS_chr3_0507_sp -> 27 H+ + 27 Phosphate + L-Glutamine + 27 ADP + L-Methionine + 8 L-Serine + L-Alanine + 2 Glycine + L-Asparagine + L-Tyrosine + 2 L-Threonine + L-Valine + 3 L-Isoleucine | cytoplasm | - | - | -
r_PAS_chr3_0511_SP_degradation | 27 H2O + 27 ATP + PAS_chr3_0511_sp -> 27 H+ + 27 Phosphate + L-Glutamate + 27 ADP + L-Methionine + 5 L-Serine + 2 L-Aspartate + L-Asparagine + 2 L-Arginine + L-Phenylalanine + 2 L-Lysine + 2 L-Threonine + L-Leucine + 3 L-Valine | cytoplasm | - | - | -
r_PAS_chr3_0519_subunit_degradation | 718 H2O + 718 ATP + PAS_chr3_0519_subunit -> 718 H+ + 718 Phosphate + 15 L-Glutamine + 10 L-Glutamate + 718 ADP + 9 L-Methionine + 61 L-Serine + 32 L-Alanine + 21 L-Aspartate + 39 Glycine + 23 L-Asparagine + 12 L-Arginine + 8 L-Tryptophan + 41 L-Phenylalanine + 25 L-Lysine + 16 L-Tyrosine + 30 L-Threonine + 3 L-Cysteine + 80 L-Leucine + 8 L-Histidine + 45 L-Valine + 19 L-Proline + 57 L-Isoleucine | cytoplasm | - | - | -
r_PAS_chr3_0552_SP_degradation | 27 H2O + 27 ATP + PAS_chr3_0552_sp -> 27 H+ + 27 Phosphate + 27 ADP + L-Methionine + 2 L-Alanine + Glycine + L-Arginine + L-Tyrosine + L-Threonine + 7 L-Leucine + 6 L-Valine + L-Isoleucine | cytoplasm | - | - | -
r_PAS_chr3_0561_SP_degradation | 27 H2O + 27 ATP + PAS_chr3_0561_sp -> 27 H+ + 27 Phosphate + 27 ADP + L-Methionine + 2 L-Serine + L-Alanine + 2 Glycine + L-Arginine + 2 L-Phenylalanine + 2 L-Lysine + 3 L-Tyrosine + L-Leucine + 2 L-Histidine + L-Valine + 2 L-Proline + L-Isoleucine | cytoplasm | - | - | -
r_PAS_chr3_0568_subunit_degradation | 2265 H2O + 2265 ATP + PAS_chr3_0568_subunit -> 2265 H+ + 2265 Phosphate + 82 L-Glutamine + 115 L-Glutamate + 2265 ADP + 56 L-Methionine + 160 L-Serine + 104 L-Alanine + 104 L-Aspartate + 111 Glycine + 64 L-Asparagine + 86 L-Arginine + 14 L-Tryptophan + 56 L-Phenylalanine + 91 L-Lysine + 68 L-Tyrosine + 102 L-Threonine + 20 L-Cysteine + 134 L-Leucine + 34 L-Histidine + 110 L-Valine + 133 L-Proline + 100 L-Isoleucine | cytoplasm | - | - | -
r_PAS_chr3_0570_subunit_degradation | 400 H2O + 400 ATP + PAS_chr3_0570_subunit -> 400 H+ + 400 Phosphate + 6 L-Glutamine + 11 L-Glutamate + 400 ADP + 14 L-Methionine + 30 L-Serine + 19 L-Alanine + 8 L-Aspartate + 14 Glycine + 10 L-Asparagine + 13 L-Arginine + L-Tryptophan + 12 L-Phenylalanine + 22 L-Lysine + 14 L-Tyrosine + 25 L-Threonine + 3 L-Cysteine + 30 L-Leucine + 7 L-Histidine + 23 L-Valine + 16 L-Proline + 31 L-Isoleucine | cytoplasm | - | - | -
r_PAS_chr3_0574_subunit_degradation | 468 H2O + 468 ATP + PAS_chr3_0574_subunit -> 468 H+ + 468 Phosphate + 11 L-Glutamine + 31 L-Glutamate + 468 ADP + 10 L-Methionine + 33 L-Serine + 15 L-Alanine + 24 L-Aspartate + 28 Glycine + 17 L-Asparagine + 20 L-Arginine + 9 L-Phenylalanine + 28 L-Lysine + 2 L-Tyrosine + 30 L-Threonine + 27 L-Leucine + 9 L-Histidine + 27 L-Valine + 25 L-Proline + 15 L-Isoleucine | cytoplasm | - | - | -
r_PAS_chr3_0576_subunit_degradation | 709 H2O + 709 ATP + PAS_chr3_0576_subunit -> 709 H+ + 709 Phosphate + 27 L-Glutamine + 35 L-Glutamate + 709 ADP + 6 L-Methionine + 38 L-Serine + 61 L-Alanine + 23 L-Aspartate + 47 Glycine + 17 L-Asparagine + 35 L-Arginine + 2 L-Tryptophan + 17 L-Phenylalanine + 31 L-Lysine + 15 L-Tyrosine + 24 L-Threonine + 3 L-Cysteine + 59 L-Leucine + 2 L-Histidine + 53 L-Valine + 24 L-Proline + 28 L-Isoleucine | cytoplasm | - | - | -
r_PAS_chr3_0578_subunit_degradation | 414 H2O + 414 ATP + PAS_chr3_0578_subunit -> 414 H+ + 414 Phosphate + 11 L-Glutamine + 25 L-Glutamate + 414 ADP + 8 L-Methionine + 26 L-Serine + 15 L-Alanine + 15 L-Aspartate + 22 Glycine + 10 L-Asparagine + 20 L-Arginine + 6 L-Tryptophan + 14 L-Phenylalanine + 20 L-Lysine + 9 L-Tyrosine + 18 L-Threonine + 2 L-Cysteine + 34 L-Leucine + 12 L-Histidine + 16 L-Valine + 16 L-Proline + 21 L-Isoleucine | cytoplasm | - | - | -
r_PAS_chr3_0579_SP_degradation | 27 H2O + 27 ATP + PAS_chr3_0579_sp -> 27 H+ + 27 Phosphate + 2 L-Glutamine + 27 ADP + L-Methionine + 2 L-Serine + 5 L-Alanine + Glycine + 3 L-Arginine + 3 L-Phenylalanine + L-Lysine + L-Leucine + L-Valine + L-Isoleucine | cytoplasm | - | - | -
r_PAS_chr3_0585_subunit_degradation | 265 H2O + 265 ATP + PAS_chr3_0585_subunit -> 265 H+ + 265 Phosphate + 9 L-Glutamine + 2 L-Glutamate + 265 ADP + 14 L-Methionine + 20 L-Serine + 13 L-Alanine + 11 L-Aspartate + 11 Glycine + 4 L-Asparagine + 15 L-Arginine + 4 L-Tryptophan + 7 L-Phenylalanine + 8 L-Lysine + 14 L-Tyrosine + 12 L-Threonine + 5 L-Cysteine + 10 L-Leucine + 6 L-Histidine + 17 L-Valine + 14 L-Proline + 9 L-Isoleucine | cytoplasm | - | - | -
r_PAS_chr3_0597_SP_degradation | 27 H2O + 27 ATP + PAS_chr3_0597_sp -> 27 H+ + 27 Phosphate + 2 L-Glutamine + L-Glutamate + 27 ADP + L-Methionine + 3 L-Alanine + L-Asparagine + L-Arginine + 2 L-Threonine + 2 L-Leucine + 2 L-Histidine + 2 L-Valine + 3 L-Proline + L-Isoleucine | cytoplasm | - | - | -
r_PAS_chr3_0602_SP_degradation | 27 H2O + 27 ATP + PAS_chr3_0602_sp -> 27 H+ + 27 Phosphate + L-Glutamate + 27 ADP + L-Methionine + 2 L-Serine + 2 L-Aspartate + Glycine + L-Tryptophan + 4 L-Phenylalanine + L-Lysine + L-Threonine + 2 L-Leucine + 2 L-Proline + 3 L-Isoleucine | cytoplasm | - | - | -
r_PAS_chr3_0615_subunit_degradation | 197 H2O + 197 ATP + PAS_chr3_0615_subunit -> 197 H+ + 197 Phosphate + 8 L-Glutamine + 10 L-Glutamate + 197 ADP + 3 L-Methionine + 13 L-Serine + 12 L-Alanine + 6 L-Aspartate + 7 Glycine + 6 L-Asparagine + 11 L-Arginine + 6 L-Tryptophan + 6 L-Phenylalanine + 13 L-Lysine + 6 L-Tyrosine + 10 L-Threonine + 12 L-Leucine + L-Histidine + 6 L-Valine + 7 L-Proline + 10 L-Isoleucine | cytoplasm | - | - | -
r_PAS_chr3_0619_subunit_degradation | 274 H2O + 274 ATP + PAS_chr3_0619_subunit -> 274 H+ + 274 Phosphate + 8 L-Glutamine + 19 L-Glutamate + 274 ADP + 4 L-Methionine + 10 L-Serine + 18 L-Alanine + 8 L-Aspartate + 10 Glycine + 4 L-Asparagine + 18 L-Arginine + 2 L-Tryptophan + 6 L-Phenylalanine + 12 L-Lysine + 15 L-Tyrosine + 15 L-Threonine + 10 L-Cysteine + 16 L-Leucine + L-Histidine + 6 L-Valine + 14 L-Proline + 16 L-Isoleucine | cytoplasm | - | - | -
r_PAS_chr3_0620_SP_degradation | 27 H2O + 27 ATP + PAS_chr3_0620_sp -> 27 H+ + 27 Phosphate + 3 L-Glutamine + 27 ADP + L-Methionine + Glycine + L-Arginine + L-Tryptophan + L-Phenylalanine + L-Lysine + 2 L-Threonine + 4 L-Leucine + 3 L-Valine + 3 L-Isoleucine | cytoplasm | - | - | -
r_PAS_chr3_0623_subunit_degradation | 444 H2O + 444 ATP + PAS_chr3_0623_subunit -> 444 H+ + 444 Phosphate + 18 L-Glutamine + 21 L-Glutamate + 444 ADP + 8 L-Methionine + 34 L-Serine + 31 L-Alanine + 17 L-Aspartate + 18 Glycine + 11 L-Asparagine + 14 L-Arginine + 2 L-Tryptophan + 18 L-Phenylalanine + 22 L-Lysine + 6 L-Tyrosine + 19 L-Threonine + 3 L-Cysteine + 30 L-Leucine + 8 L-Histidine + 23 L-Valine + 13 L-Proline + 27 L-Isoleucine | cytoplasm | - | - | -
r_PAS_chr3_0631_subunit_degradation | 449 H2O + 449 ATP + PAS_chr3_0631_subunit -> 449 H+ + 449 Phosphate + 15 L-Glutamine + 17 L-Glutamate + 449 ADP + 8 L-Methionine + 30 L-Serine + 12 L-Alanine + 16 L-Aspartate + 24 Glycine + 18 L-Asparagine + 19 L-Arginine + 4 L-Tryptophan + 20 L-Phenylalanine + 22 L-Lysine + 17 L-Tyrosine + 24 L-Threonine + 6 L-Cysteine + 36 L-Leucine + 9 L-Histidine + 19 L-Valine + 16 L-Proline + 15 L-Isoleucine | cytoplasm | - | - | -